# De Novo Triacylglycerol Biosynthesis TG(18:2(9Z,12Z)/20:0/22:0) (SMP0090737, PW091757)

Organism: Rattus norvegicus
Category: Metabolic

## Summary
A triglyceride (TG, triacylglycerol, TAG, or triacylglyceride) is an ester derived from glycerol and three fatty acids. Triglycerides are the main constituents of body fat in humans and other animals, as well as vegetable fat. They are also present in the blood to enable the bidirectional transference of adipose fat and blood glucose from the liver, and are a major component of human skin oils (Wikipedia). De novo biosynthesis of triglycerides is also known as the phosphatidic acid pathway, and it is mainly associated with the liver and adipose tissue. All membrane-localized enzymes are coloured dark green in the image. First, dihydroxyacetone phosphate (or glycerone phosphate) from glycolysis is used by the cytosolic enzyme glycerol-3-phosphate dehydrogenase [NAD(+)] to synthesize sn-glycerol 3-phosphate. Second, the mitochondrial outer membrane enzyme glycerol-3-phosphate acyltransferase esterifies an acyl-group to the sn-1 position of sn-glycerol 3-phosphate to form 1-acyl-sn-glycerol 3-phosphate (lysophosphatidic acid or LPA). The next three steps are localized to the endoplasmic reticulum membrane. The enzyme 1-acyl-sn-glycerol-3-phosphate acyltransferase converts LPA into phosphatidic acid (1,2-diacyl-sn-glycerol 3-phosphate) by esterifying an acyl-group to the sn-2 position of the glycerol backbone. Next, magnesium-dependent phosphatidate phosphatase catalyzes the conversion of phosphatidic acid into diacylglycerol. Last, the enzyme diacylglycerol O-acyltransferase synthesizes triacylglycerol from diacylglycerol and a fatty acyl-CoA.

## Proteins
Glycerol-3-phosphate dehydrogenase [NAD(+)] (Gpd1l, D3ZAP9); Glycerol-3-phosphate acyltransferase 2, mitochondrial (Gpat2, D3ZI76); 1-acylglycerol-3-phosphate O-acyltransferase 1; Lipin 2; Diacylglycerol O-acyltransferase 1 (Dgat1, Q9ERM3)

## Metabolites
Coenzyme A; DG(18:2(9Z,12Z)/20:0/0:0); Dihydroxyacetone phosphate; Docosanoyl-CoA; Eicosanoyl-CoA; Glycerol 3-phosphate; Hydrogen Ion; LPA(18:2(9Z,12Z)/0:0); Linoleoyl-CoA; NAD; NADH; PA(18:2(9Z,12Z)/20:0); Phosphate; TG(18:2(9Z,12Z)/20:0/22:0); Water

## Steps
1. NADH + Dihydroxyacetone phosphate + Hydrogen Ion => NAD + Glycerol 3-phosphate; enzyme: Glycerol-3-phosphate dehydrogenase [NAD(+)], cytoplasmic (Gpd1l)
2. Linoleoyl-CoA + Glycerol 3-phosphate => Coenzyme A + LPA(18:2(9Z,12Z)/0:0); enzyme: Glycerol-3-phosphate acyltransferase 2, mitochondrial (Gpat2)
3. Transport: LPA(18:2(9Z,12Z)/0:0) [Mitochondrial Outer Membrane] => LPA(18:2(9Z,12Z)/0:0) [Endoplasmic Reticulum Membrane]
4. Eicosanoyl-CoA + LPA(18:2(9Z,12Z)/0:0) => Coenzyme A + PA(18:2(9Z,12Z)/20:0); enzyme: 1-acylglycerol-3-phosphate O-acyltransferase 1
5. PA(18:2(9Z,12Z)/20:0) + Water => DG(18:2(9Z,12Z)/20:0/0:0) + Phosphate; enzyme: Lipin 2
6. Docosanoyl-CoA + DG(18:2(9Z,12Z)/20:0/0:0) => Coenzyme A + TG(18:2(9Z,12Z)/20:0/22:0); enzyme: Diacylglycerol O-acyltransferase (Dgat1)

## Linked pathways
Glycolysis via Dihydroxyacetone phosphate